One subsystem of Results_151012_ethanol_0.25_iMM904_NADcorrected_1127_FTHFLm_g_m_n_c (tlawrence3/Tasmanian-Devil), a genome-scale metabolic model of Saccharomyces cerevisiae S288C: 4 reactions and 3 genes.
The model file names no subsystems; reactions are grouped by the subsystem or pathway that their identifiers have in BiGG, VMH, KEGG or MetaCyc, so a group may be only a fragment of its pathway.

reaction | equation | compartment | EC | gene rule | PMID
Cystathione b lyase  peroxisomal | L_Cystathionine -> L_Homocysteine + Pyruvate | peroxisome | 4.4.1.8 | STR3 [YGL184C] | -
Methionine synthase | 5_Methyltetrahydrofolate + L_Homocysteine -> L_Methionine + 5 6 7 8 Tetrahydrofolate | cytosol | 2.1.1.13 | MET6 [YER091C] | -
O-succinylhomoserine lyase (L-cysteine) | L_Cysteine + O Succinyl L homoserine -> L_Cystathionine + Succinate | cytosol | 2.5.1.48 | - | -
O succinylhomoserine lyase  elimination   reversible | O Succinyl L homoserine <-> 2_Oxobutanoate + Succinate | cytosol | 2.5.1.48, 4.2.99.9, 4.3.1 | YML082W | -

Subsystem: Methionine Metabolism